rc_C_griseus (natJimenez/eukaryo_methods): Phenylpropanoid biosynthesis
Organism: an organism or community that the file does not name
8 reactions and 7 genes.
The model file names no subsystems; reactions are grouped by the subsystem or pathway that their identifiers have in BiGG, VMH, KEGG or MetaCyc, so a group may be only a fragment of its pathway.

- ATP + coenzyme A + trans-caffeate -> AMP + (E)-caffeoyl-CoA + diphosphate in the system. trans-caffeate--CoA ligase;trans-caffeate coenzyme A ligase;trans-caffeate:CoA ligase;caffeate-CoA ligase;caffeoyl-CoA synthetase (EC 6.2.1.12), encoded by EGW08282.1. Rhea 36300; KEGG R01943.
- ATP + coenzyme A + ferulate -> AMP + feruloyl-CoA + diphosphate in the system. ferulate coenzyme A ligase;feruloyl-CoA synthetase (EC 6.2.1.34), encoded by EGW08282.1. Rhea 36252; KEGG R02194.
- ATP + coenzyme A + sinapate -> AMP + diphosphate + sinapoyl-CoA in the system. sinapate coenzyme A ligase;sinapoyl-CoA synthetase (EC 6.2.1.12), encoded by EGW08282.1. KEGG R02221.
- ATP + coenzyme A + cinnamate -> AMP + cinnamoyl-CoA + diphosphate in the system. cinnamate:CoA ligase;trans-cinnamate:CoA ligase, encoded by EGW08282.1. KEGG R02255.
- 1-O-sinapoyl-beta-D-glucose + choline -> Glucopyranose + O-sinapoylcholine in the system. sinapoylglucose:choline O-sinapoyltransferase (EC 2.3.1.91), encoded by EGV97686.1. Rhea 12025; KEGG R03075.
- cis-coumarinic acid-beta-D-glucoside + H2O -> coumarinate + Glucopyranose in the system. coumarinic acid glucoside beta-glucosidase (EC 3.2.1.21), encoded by EGW00948.1 or EGV98875.1 or EGW04314.1 or EGV98978.1. Rhea 31224; KEGG R04998.
- 5-hydroxyferulate + ATP + coenzyme A -> 5-hydroxy-feruloyl-CoA + AMP + diphosphate in the system. 5-hydroxy-ferulate coenzyme A ligase (EC 6.2.1.12), encoded by EGW08282.1. KEGG R06583.
- 5-hydroxy-feruloyl-CoA + S-adenosyl-L-methionine -> S-adenosyl-L-homocysteine + H+ + sinapoyl-CoA in the system. RXN-1123, encoded by EGV97825.1. KEGG R06578.